Lactobacillus reuteri strain UBA625 (Tjmoutinho/Lactobacillus): genome-scale metabolic model of Limosilactobacillus reuteri
File 1598.348.xml in the GitHub repository Tjmoutinho/Lactobacillus.

The model has 943 reactions, 1031 metabolites and 424 genes. Metabolites by compartment: cytosol 953, extracellular 78.
The model file names no subsystems; reactions are grouped by the subsystem or pathway that their identifiers have in BiGG, VMH, KEGG or MetaCyc, so a group may be only a fragment of its pathway.

Subsystems (reactions, genes):
- Reactions with no subsystem: 272, 189
- Transport: 88, 49
- Exchange and demand reactions: 79, 0
- Purine metabolism: 51, 38
- Pyrimidine metabolism: 43, 39
- Glycolysis / Gluconeogenesis: 18, 26
- Fatty acid biosynthesis: 18, 4
- Arginine and proline metabolism: 17, 13
- Porphyrin and chlorophyll metabolism: 14, 1
- Fatty acid elongation: 13, 2
- Galactose metabolism: 13, 9
- Pentose phosphate pathway: 12, 12
- Pantothenate and CoA biosynthesis: 11, 7
- Amino sugar and nucleotide sugar metabolism: 11, 12
- Folate biosynthesis: 10, 6
- Alanine, aspartate and glutamate metabolism: 10, 14
- Glycine, serine and threonine metabolism: 10, 11
- One carbon pool by folate: 9, 6
- Terpenoid backbone biosynthesis: 9, 8
- Ubiquinone and other terpenoid-quinone biosynthesis: 9, 5
- Nicotinate and nicotinamide metabolism: 9, 8
- Pentose and glucuronate interconversions: 8, 10
- Cysteine and methionine metabolism: 8, 8
- Glycerophospholipid metabolism: 8, 5
- Pyruvate metabolism: 8, 13
- Peptidoglycan biosynthesis: 7, 4
- Propanoate metabolism: 7, 8
- Lysine biosynthesis: 7, 5
- Thiamine metabolism: 7, 7
- Naphthalene degradation: 7, 5
- Primary bile acid biosynthesis: 6, 2
- Fructose and mannose metabolism: 6, 6
- Anthocyanin biosynthesis: 6, 1
- Valine, leucine and isoleucine degradation: 6, 2
- Glutathione metabolism: 4, 6
- Riboflavin metabolism: 4, 3
- Atrazine degradation: 4, 3
- Geraniol degradation: 4, 2
- Retinol metabolism: 4, 5
- Histidine metabolism: 4, 4
- Phenylalanine metabolism: 3, 4
- alpha-Linolenic acid metabolism: 3, 1
- Fatty Acid Degradation: 3, 6
- Streptomycin biosynthesis: 3, 4
- Drug metabolism - cytochrome P450: 3, 4
- Tryptophan metabolism: 3, 2
- D-Glutamine and D-glutamate metabolism: 3, 3
- Benzoate degradation: 2, 2
- Starch and sucrose metabolism: 2, 2
- Limonene and pinene degradation: 2, 1
- Methane metabolism: 2, 3
- Citrate cycle (TCA cycle): 2, 2
- Vitamin B6 metabolism: 2, 1
- Glycerolipid metabolism: 2, 5
- Taurine and hypotaurine metabolism: 2, 2
- Inositol phosphate metabolism: 2, 1
- Steroid biosynthesis: 2, 1
- Carbon fixation in photosynthetic organisms: 2, 2
- Ether lipid metabolism: 2, 1
- superpathway of chorismate metabolism: 2, 1
- Polycyclic aromatic hydrocarbon degradation: 2, 1
- Lysine degradation: 2, 2
- Chloroalkane and chloroalkene degradation: 2, 4
- Glyoxylate and dicarboxylate metabolism: 2, 2
- D-Alanine metabolism: 2, 2
- Carotenoid biosynthesis: 2, 2
- Zeatin biosynthesis: 2, 1
- Drug metabolism - other enzymes: 2, 2
- (aminomethyl)phosphonate degradation: 1, 1
- Phosphonate and phosphinate metabolism: 1, 1
- pyruvate fermentation to opines: 1, 1
- L-proline biosynthesis II (from arginine): 1, 2
- fructan biosynthesis: 1, 2
- glycerol degradation I: 1, 1
- citrate lyase activation: 1, 1
- Clavulanic acid biosynthesis: 1, 2
- Aminobenzoate degradation: 1, 1
- acetyl-CoA fermentation to butanoate II: 1, 1
- Synthesis and degradation of ketone bodies: 1, 1
- 1,3-propanediol biosynthesis (engineered): 1, 1
- Lipoic acid metabolism: 1, 1
- succinoglycan biosynthesis: 1, 1
- Flavone and flavonol biosynthesis: 1, 1
- Butanoate metabolism: 1, 1
- rubber biosynthesis: 1, 1
- beta-Alanine metabolism: 1, 2
- Nitrogen metabolism: 1, 1
- sophoraflavanone G biosynthesis: 1, 1
- ATP biosynthesis: 1, 4
- Lipopolysaccharide biosynthesis: 1, 1
- superpathway of methylglyoxal degradation: 1, 4
- aerobic respiration I (cytochrome c): 1, 1
- dibenzothiophene desulfurization: 1, 1
- Toluene degradation: 1, 1
- Cyanoamino acid metabolism: 1, 1
- Metabolism of xenobiotics by cytochrome P450: 1, 4
- Ascorbate and aldarate metabolism: 1, 1
- Glycosphingolipid biosynthesis - ganglio series: 1, 1
- L-lysine biosynthesis V: 1, 1
- Styrene degradation: 1, 1
- C5-Branched dibasic acid metabolism: 1, 1
- Tyrosine metabolism: 1, 4
- sedoheptulose bisphosphate bypass: 1, 2
- trehalose biosynthesis I: 1, 0
- L-isoleucine degradation I: 1, 0
- enterobacterial common antigen biosynthesis: 1, 0
- poly(ribitol phosphate) wall teichoic acid biosynthesis I (B. subtilis): 1, 0

Biomass reaction GramPositiveBiomass auto biomass: 41.2914 ATP + 0.00793966 NAD + 0.00793966 NADP + 0.00793966 CoA + 0.00793966 FAD + 0.00793966 Pyridoxal phosphate + 0.00793966 S-Adenosyl-L-methionine + 0.261005 L-Glutamate + 0.00793966 Heme + 0.00793966 Mn2+ + 0.409331 Glycine + 0.00793966 Zn2+ + 0.267561 L-Alanine + 0.0424026 GTP + 0.323695 L-Lysine + 0.148326 L-Aspartate + 0.00793966 GSH + 0.00793966 Sulfate + 0.193398 L-Arginine + 0.0261242 CTP + 0.261005 L-Glutamine + 0.216753 L-Serine + 0.00793966 TPP + 0.00793966 Cu2+ + 0.113498 L-Methionine + 0.0282247 UTP + 0.00793966 Ca2+ + 0.0544956 L-Tryptophan + 0.176189 L-Phenylalanine + 41.257 H+ + 0.11104 L-Tyrosine + 0.056954 L-Cysteine + 0.00793966 Tetrahydrofolate + 0.00793966 Cl- + 0.34746 L-Leucine + 0.0164941 dATP + 0.00793966 Putrescine + 0.0819482 L-Histidine + 0.161028 L-Proline + 0.148326 L-Asparagine + 0.00793966 Co2+ + 0.307716 L-Valine + 0.186842 L-Threonine + 0.00793966 Calomide + 0.00793966 10-Formyltetrahydrofolate + 0.00793966 K+ + 0.00793966 Riboflavin + 0.0103824 dGTP + 0.00793966 Mg + 0.00793966 Spermidine + 0.270429 L-Isoleucine + 0.00793966 5-Methyltetrahydrofolate + 0.0103824 dCTP + 0.0164941 TTP + 0.00793966 Siroheme + 0.00180606 Bactoprenyl diphosphate + 0.00793966 Fe2+ + 0.00793966 fe3 + 0.00180606 tcam + 0.00793966 ACP + 0.00793966 2-Demethylmenaquinone 8 + 0.00793966 Menaquinone 8 + 0.00858713 phosphatidylethanolamine dioctadecanoyl + 0.00858713 Phosphatidylglycerol dioctadecanoyl + 0.00793966 Ubiquinone-8 + 0.00180606 Peptidoglycan polymer (n subunits) + 0.00180606 glycerol teichoic acid (n=45), linked, unsubstituted + 0.00180606 glycerol teichoic acid (n=45), linked, D-ala substituted + 0.00180606 glycerol teichoic acid (n=45), linked, glucose substituted + 0.00858713 Diisoheptadecanoylphosphatidylethanolamine + 0.00858713 Dianteisoheptadecanoylphosphatidylethanolamine + 0.00858713 Diisoheptadecanoylphosphatidylglycerol + 0.00858713 Dianteisoheptadecanoylphosphatidylglycerol + 0.00180606 Stearoyllipoteichoic acid (n=24), linked, unsubstituted + 0.00180606 Isoheptadecanoyllipoteichoic acid (n=24), linked, unsubstituted + 0.00180606 Anteisoheptadecanoyllipoteichoic acid (n=24), linked, unsubstituted + 0.00180606 Stearoyllipoteichoic acid (n=24), linked, glucose substituted + 0.00180606 Isoheptadecanoyllipoteichoic acid (n=24), linked, glucose substituted + 0.00180606 Anteisoheptadecanoyllipoteichoic acid (n=24), linked, glucose substituted + 0.00180606 Stearoyllipoteichoic acid (n=24), linked, N-acetyl-D-glucosamine + 0.00180606 Isoheptadecanoyllipoteichoic acid (n=24), linked, N-acetyl-D-glucosamine + 0.00180606 Anteisoheptadecanoyllipoteichoic acid (n=24), linked, N-acetyl-D-glucosamine + 0.00180606 Stearoyllipoteichoic acid (n=24), linked, D-alanine substituted + 0.00180606 Isoheptadecanoyllipoteichoic acid (n=24), linked, D-alanine substituted + 0.00180606 Anteisoheptadecanoyllipoteichoic acid (n=24), linked, D-alanine substituted + 0.00858713 Stearoylcardiolipin (B. subtilis) + 0.00858713 Isoheptadecanoylcardiolipin (B. subtilis) + 0.00858713 Anteisoheptadecanoylcardiolipin (B. subtilis) + Protein biosynthesis + DNA replication + RNA transcription => 45.354 H2O + 41.257 ADP + 41.2491 Phosphate + 0.184899 PPi + 0.00793966 Dimethylbenzimidazole + 0.00793966 Cobinamide + Biomass + 0.00793966 apo-ACP + 0.00722423 Peptidoglycan polymer (n-1 subunits)